# Nucleotide excision repair - Helicobacter pylori F57
KEGG pathway hex03420
Organism: Helicobacter pylori F57 (Prokaryotes > Bacteria > Campylobacterota > Helicobacter)
Derived from the reference map by orthology, which does not show that the pathway is active here.
Class: Genetic Information Processing > Replication and repair

Genes
* mfd (HPF57_1484): transcription-repair coupling factor [K03723; EC 5.6.2.4]
* uvrA (HPF57_0728): excinuclease ABC subunit A [K03701]
* uvrB (HPF57_1077): excinuclease ABC subunit B [K03702]
* uvrC (HPF57_0844): excinuclease ABC subunit C [K03703]
* rep (HPF57_0921): rep helicase, single-stranded DNA-dependent ATPase [K03657; EC 5.6.2.4]
* rep (HPF57_1393): DNA helicase II [K03657; EC 5.6.2.4]
* ligA (HPF57_0638): NAD-dependent DNA ligase LigA [K01972; EC 6.5.1.2]
